Methylacidiphylum fumariolicum Pic - GEMv1.0.2 (asaldivar93/teaching_m_models): Terpenoid backbone biosynthesis
Organism: an organism or community that the file does not name
3 reactions and 4 genes.
The model file names no subsystems; reactions are grouped by the subsystem or pathway that their identifiers have in BiGG, VMH, KEGG or MetaCyc, so a group may be only a fragment of its pathway.

1. RXN0-882 (HMBDPO), EC 1.17.7.1
   H+ + 2 a reduced ferredoxin [iron-sulfur] cluster + 2-C-methyl-D-erythritol-2,4-cyclodiphosphate => (E)-4-hydroxy-3-methylbut-2-en-1-yl diphosphate + 2 an oxidized ferredoxin [iron-sulfur] cluster + H2O  (cytosol)
   Genes: ispG
   Rhea 26121; KEGG R08689; MetaNetX MNXR112205

2. 1-hydroxy-2-methyl-2-(E)-butenyl 4-diphosphate reductase (dmpp) (DMPPS1), EC 1.17.7.4
   (E)-4-hydroxy-3-methylbut-2-en-1-yl diphosphate + 2 H+ + 2 a reduced ferredoxin [iron-sulfur] cluster => prenyl diphosphate + 2 an oxidized ferredoxin [iron-sulfur] cluster + H2O  (cytosol)
   Genes: KZZ20_RS04480
   Rhea 24827; KEGG R08210; MetaNetX MNXR111778

3. Hexaprenyl diphosphate synthase ((2E,6E)-farnesyl-diphosphate specific) (HXPDPS), EC 2.5.1.83
   3 isopentenyl diphosphate + (2E,6E)-farnesyl diphosphate <=> all-trans-hexaprenyl diphosphate + 3 diphosphate  (cytosol)
   Genes: KZZ20_RS02530 or KZZ20_RS07675
   Rhea 22633; KEGG R09245; MetaNetX MNXR112682